Organism: Pseudomonas aeruginosa
Category: Metabolic
Propagated by homology from PW001300

## Reactions and transport
1. Dihydroxyacetone phosphate + Hydrogen Ion + NADPH => NADP + Glycerol 3-phosphate; enzyme: glycerol-3-phosphate dehydrogenase (aerobic); EC 1.1.1.94
2. CDP-DG(16:1(9Z)/19:0cycw7) + Glycerol 3-phosphate => Cytidine monophosphate + PGP(16:1(9Z)/19:0cycw7) + Hydrogen Ion; EC 2.7.8.5
3. PGP(16:1(9Z)/19:0cycw7) + Water => PG(16:1(9Z)/19:0cycw7) + Phosphate; enzyme: phosphatidylglycerophosphatase
4. PG(16:1(9Z)/19:0cycw7) + PG(19:0cycw7/15:0cycw5) => CL(19:0cycw7/15:0cycw5/16:1(9Z)/19:0cycw7) + Glycerol; enzyme: cardiolipin synthase (clsA); EC 2.7.8.-
5. acyl-[acp] + Glycerol 3-phosphate => a holo-[acyl-carrier protein] + LPA(19:0cycw7/0:0); enzyme: Glycerol-3-phosphate acyltransferase (plsB); EC 2.3.1.15
6. LPA(19:0cycw7/0:0) + 9,10-Methylenetetradecanoyl-CoA => Coenzyme A + PA(19:0cycw7/15:0cycw5)
7. PA(19:0cycw7/15:0cycw5) + Cytidine triphosphate + Hydrogen Ion => CDP-DG(19:0cycw7/15:0cycw5) + Pyrophosphate
8. L-Serine + CDP-DG(19:0cycw7/15:0cycw5) => Cytidine monophosphate + Hydrogen Ion + PS(19:0cycw7/15:0cycw5)
9. Hydrogen Ion + PS(19:0cycw7/15:0cycw5) => Carbon dioxide + PE(19:0cycw7/15:0cycw5); enzyme: Phosphatidylserine decarboxylase proenzyme (psd)
10. PG(16:1(9Z)/19:0cycw7) + PE(19:0cycw7/15:0cycw5) => CL(19:0cycw7/15:0cycw5/16:1(9Z)/19:0cycw7) + Ethanolamine
11. LPA(19:0cycw7/0:0) + acyl-[acp] => PA(19:0cycw7/15:0cycw5) + a holo-[acyl-carrier protein]; EC 2.3.1.51
12. 11,12-Methyleneoctadecanoyl-CoA + Glycerol 3-phosphate => Coenzyme A + LPA(19:0cycw7/0:0); enzyme: Glycerol-3-phosphate acyltransferase (plsB)

## Linked pathways
Glycolysis and Pyruvate Dehydrogenase (SMP0000807) via Dihydroxyacetone phosphate

## Proteins
Cardiolipin synthase A (clsA, B7V5T6); acyl-[acp]; Phosphatidylserine decarboxylase proenzyme (psd, A6VD70); Glycerol-3-phosphate acyltransferase (plsB, B7V2U0)

## Metabolites
11,12-Methyleneoctadecanoyl-CoA; 9,10-Methylenetetradecanoyl-CoA; CDP-DG(16:1(9Z)/19:0cycw7); CDP-DG(19:0cycw7/15:0cycw5); CL(19:0cycw7/15:0cycw5/16:1(9Z)/19:0cycw7); Carbon dioxide; Coenzyme A; Cytidine monophosphate; Cytidine triphosphate; Dihydroxyacetone phosphate; Ethanolamine; Glycerol; Glycerol 3-phosphate; Hydrogen Ion; L-Serine; LPA(19:0cycw7/0:0); NADP; NADPH; PA(19:0cycw7/15:0cycw5); PE(19:0cycw7/15:0cycw5); PG(16:1(9Z)/19:0cycw7); PG(19:0cycw7/15:0cycw5); PGP(16:1(9Z)/19:0cycw7); PS(19:0cycw7/15:0cycw5); Phosphate; Pyrophosphate; Water; a holo-[acyl-carrier protein]

## Summary
Phospholipids are membrane components in P. aeruginosa. All phospholipids contain sn-glycerol-3-phosphate esterified with fatty acids at the sn-1 and sn-2 positions. The reaction starts from a glycerone phosphate (dihydroxyacetone phosphate) produced in glycolysis. The glycerone phosphate is transformed into an sn-glycerol 3-phosphate (glycerol 3 phosphate) by NADPH-driven glycerol-3-phosphate dehydrogenase. sn-Glycerol 3-phosphate is transformed to a 1-acyl-sn-glycerol 3-phosphate (lysophosphatidic acid). This can be achieved by an sn-glycerol-3-phosphate acyltransferase that interacts either with a long-chain acyl-CoA or with an acyl-[acp]. The 1-acyl-sn-glycerol 3-phosphate is transformed into a 1,2-diacyl-sn-glycerol 3-phosphate (phosphatidic acid) through a 1-acylglycerol-3-phosphate O-acyltransferase. This compound is then converted into a CPD-diacylglycerol through a CTP phosphatidate cytididyltransferase. CPD-diacylglycerol can be transformed either into an L-1-phosphatidylserine or an L-1-phosphatidylglycerol-phosphate through a phosphatidylserine synthase or a phosphatidylglycerophosphate synthase, respectively. The L-1-phosphatidylserine transforms into L-1-phosphatidylethanolamine through a phosphatidylserine decarboxylase. On the other hand, L-1-phosphatidylglycerol-phosphate gets transformed into an L-1-phosphatidyl-glycerol through a phosphatidylglycerophosphatase. These 2 products combine to produce a cardiolipin and an ethanolamine. The L-1 phosphatidyl-glycerol can also interact with cardiolipin synthase resulting in a glycerol and a cardiolipin.

Pathway: Phospholipid Biosynthesis CL(19:0cycw7/15:0cycw5/16:1(9Z)/19:0cycw7) (SMP0121627, PW122935)